One subsystem of Model Exported from COBRA Toolbox (emilpaulitz/PCM), a genome-scale metabolic model of Arabidopsis thaliana: 7 reactions and 8 genes.

reaction | equation | compartment | EC | gene rule | PMID
L-Valine:2-oxoglutarate aminotransferase | alpha-Ketoglutarate, 2-Oxoglutarate + L-Valine ⇌ Glutamate + 3-Methyl-2-oxobutanoate | chloroplast | 2.6.1.42 | KIW84_025056 | -
(R)-2,3-Dihydroxy-3-methylbutanoate hydro-lyase | (R)-2,3-dihydroxy-3-methylbutanoate ⇌ H2O, water + 3-Methyl-2-oxobutanoate | chloroplast | 4.2.1.9 | KIW84_014941 | -
3-aminopropanal:NAD+ oxidoreductase | H2O, water + NAD+ + 3-Aminopropanal → NADH + H+, proton + beta-Alanine | chloroplast | 1.2.1.19, 1.2.1.3, 1.2.1.5 | ALDH3I1 or ALDH10A8 | -
(R)-2,3-dihydroxy-3-methylbutanoate:NADP+ oxidoreductase (isomerizing) | NADP+ + (R)-2,3-dihydroxy-3-methylbutanoate ⇌ NADPH + H+, proton + 2-Acetolactate | chloroplast | 1.1.1.86 | KIW84_073675 or lcl_JAMSHJ010000007.1_prot_KAI5387673.1_5269 or lcl_JAMSHJ010000007.1_prot_KAI5387674.1_5270 | -
5,6-Dihydrouracil:NADP+ oxidoreductase | NADP+ + 5,6-Dihydrouracil ⇌ NADPH + H+, proton + Uracil | chloroplast | 1.3.1.2 | PYD1 | -
3-ureidopropanoate amidohydrolase | H2O, water + H+, proton + 3-Ureidopropionate → CO2, carbon dioxide + Ammonia + beta-Alanine | chloroplast | 3.5.1.6 | unknown gene | -
5,6-dihydrouracil amidohydrolase | H2O, water + 5,6-Dihydrouracil ⇌ 3-Ureidopropionate | chloroplast | 3.5.2.2 | unknown gene | -

Genes: KIW84_025056, KIW84_073675, lcl_JAMSHJ010000007.1_prot_KAI5387673.1_5269, lcl_JAMSHJ010000007.1_prot_KAI5387674.1_5270, KIW84_014941, ALDH3I1, ALDH10A8, PYD1

Subsystem: Pantothenate and CoA biosynthesis